AGORA 1.03 Delftia acidovorans SPH-1: Folate metabolism
Organism: Delftia acidovorans SPH-1
33 reactions and 30 genes.

1. 4-amino-4-deoxychorismate synthase (ADCS), EC 2.6.1.85
   chorismate + L-glutamine → 4-amino-4-deoxychorismate + L-glutamate(1-)  (cytosol)

2. 4-aminobenzoate synthase (ADCL), EC 4.1.3.38
   4-amino-4-deoxychorismate → 4-Aminobenzoate + H+ + pyruvate  (cytosol)

3. dihydropteroate synthase (DHPS)
   2-Amino-4-hydroxy-6-hydroxymethyl-7,8-dihydropteridine + 4-Aminobenzoate → Dihydropteroate + H2O  (cytosol)
   Genes: g.1274.peg.4807

4. dihydrofolate synthase (DHFS), EC 6.3.2.12, 6.3.2.17
   ATP + Dihydropteroate + L-glutamate(1-) → ADP + 7,8-Dihydrofolate + H+ + phosphate  (cytosol)
   Genes: 398578.3.peg.4754

5. dihydrofolate reductase (DHFOR2)
   7,8-Dihydrofolate + NADP+ ⇌ Folate + NADPH  (cytosol)
   Genes: g.1274.peg.277 or (g.1274.peg.2142 or g.1274.peg.2391 or g.1274.peg.4054)

6. Dihydrofolate Reductase (DHFR), EC 1.5.1.3
   7,8-Dihydrofolate + H+ + NADPH ⇌ NADP+ + 5,6,7,8-Tetrahydrofolate  (cytosol)
   Genes: 398578.3.peg.1247 or 398578.3.peg.3013 or 398578.3.peg.3099 or 398578.3.peg.4953

7. Folylpolyglutamate Synthetase (FPGS)
   ATP + 4 L-glutamate(1-) + 5,6,7,8-Tetrahydrofolate → pentaglutamyl folate (THF) + ADP + 3 H2O + H+ + phosphate  (cytosol)
   Genes: 398578.3.peg.4754

8. TetrahydrofolateL-glutamate gamma-ligase (ADP-forming) (FPGS_tm), EC 6.3.2.17
   ATP + L-glutamate(1-) + 5,6,7,8-Tetrahydrofolate → ADP + H+ + phosphate + Tetrahydrofolyl-[Glu](2)  (cytosol)
   Genes: g.1274.peg.4088 and g.1274.peg.4088

9. Formate-Tetrahydrofolate Ligase (FTHFL)
   ATP + Formate + 5,6,7,8-Tetrahydrofolate → 10-Formyltetrahydrofolate + ADP + phosphate  (cytosol)

10. Folylpolyglutamate Synthetase (10Fthf) (FPGS7)
   10-Formyltetrahydrofolate + ATP + 4 L-glutamate(1-) → 10-formyltetrahydrofolate-[Glu](5) + ADP + 3 H2O + H+ + phosphate  (cytosol)
   Genes: g.1274.peg.4088 and g.1274.peg.4088

11. formyltetrahydrofolate deformylase (FTHFD), EC 3.5.1.10
   10-Formyltetrahydrofolate + H2O → Formate + H+ + 5,6,7,8-Tetrahydrofolate  (cytosol)
   Genes: g.1274.peg.679

12. Glutamate formiminotransferase (EC 2.1.2.5) @ Glutamate formyltransferase (GLUFORT)
   5-Formiminotetrahydrofolate + L-glutamate(1-) ⇌ N-Formimidoyl-L-glutamate + H+ + 5,6,7,8-Tetrahydrofolate  (cytosol)
   Genes: g.1274.peg.5145

13. Glycine Cleavage System (GLYCL), EC 1.4.4.2, 1.8.1.4, 2.1.2.10
   Glycine + NAD+ + 5,6,7,8-Tetrahydrofolate → CO2 + 5,10-Methylenetetrahydrofolate + NADH + Ammonium  (cytosol)
   Genes: g.1274.peg.4201

14. methylenetetrahydrofolate reductase NADPH2 (METFR)
   5-Methyltetrahydrofolate + NADP+ ⇌ 2 H+ + 5,10-Methylenetetrahydrofolate + NADPH  (cytosol)
   Genes: g.1274.peg.5598 or g.1274.peg.1582

15. Methylenetetrahydrofolate Dehydrogenase (NADP) (MTHFD), EC 1.5.1.5
   5,10-Methylenetetrahydrofolate + NADP+ ⇌ 5,10-Methenyltetrahydrofolate + NADPH  (cytosol)
   Genes: g.1274.peg.3825 and g.1274.peg.3825

16. aminomethyltransferase (FOMETR)
   5-formyltetrahydrofolate(2-) + H+ ⇌ H2O + 5,10-Methenyltetrahydrofolate  (cytosol)
   Genes: g.1274.peg.4201

17. Methenyltetrahydrofolate Cyclohydrolase (MTHFC), EC 1.5.1.15, 3.5.4.9
   H2O + 5,10-Methenyltetrahydrofolate ⇌ 10-Formyltetrahydrofolate + H+  (cytosol)
   Genes: g.1274.peg.3825 and g.1274.peg.3825

18. Methylenetetrahydrofolate Dehydrogenase (NAD) (MTHFD2), EC 1.5.1.15
   5,10-Methylenetetrahydrofolate + NAD+ ⇌ 5,10-Methenyltetrahydrofolate + NADH  (cytosol)

19. 5-Methyltetrahydrofolate:NAD+ Oxidoreductase / Ec:1.5.1.20 (r0792)
   5-Methyltetrahydrofolate + NAD+ ⇌ 2 H+ + 5,10-Methylenetetrahydrofolate + NADH  (cytosol)
   Genes: g.1274.peg.1582 or g.1274.peg.5598

20. dihydropteroate synthase (DHPS2), EC 2.5.1.15
   4-Aminobenzoate + 6-hydroxymethyl-dihydropterin pyrophosphate → Dihydropteroate + Diphosphate  (cytosol)
   Genes: 398578.3.peg.4906

21. dihydropteroate synthase (FOLD3), EC 2.5.1.15
   2-Amino-4-hydroxy-6-hydroxymethyl-7,8-dihydropteridine diphosphate + 4-Aminobenzoate → Dihydropteroate + Diphosphate  (cytosol)
   Genes: g.1274.peg.4807

22. alkaline phosphatase (Dihydroneopterin) (AKP1), EC 3.1.3.1
   7,8-dihydroneopterin 3-triphosphate(4-) + 3 H2O → Dihydroneopterin + 2 H+ + 3 phosphate  (cytosol)
   Genes: g.1274.peg.5634 or g.1274.peg.5043 or g.1274.peg.4669

23. dihydroneopterin aldolase (DHNPA)
   Dihydroneopterin → 2-Amino-4-hydroxy-6-hydroxymethyl-7,8-dihydropteridine + glycolaldehyde  (cytosol)
   Genes: g.1274.peg.180

24. 2-amino-4-hydroxy-6-hydroxymethyldihydropteridine diphosphokinase (HPPK)
   2-Amino-4-hydroxy-6-hydroxymethyl-7,8-dihydropteridine + ATP → 2-Amino-4-hydroxy-6-hydroxymethyl-7,8-dihydropteridine diphosphate + AMP + H+  (cytosol)
   Genes: g.1274.peg.1598

25. dihydroneopterin aldolase (DHNPA2)
   Dihydroneopterin → 6-hydroxymethyl dihydropterin + glycolaldehyde  (cytosol)
   Genes: 398578.3.peg.1246

26. 6-hydroxymethyl-dihydropterin pyrophosphokinase (HPPK2), EC 2.7.6.3
   6-hydroxymethyl dihydropterin + ATP → 6-hydroxymethyl-dihydropterin pyrophosphate + AMP + H+  (cytosol)
   Genes: 398578.3.peg.2182

27. Meso-diaminopimelate D-dehydrogenase (DAPMDH)
   meso-2,6-Diaminoheptanedioate + H2O + NADP+ ⇌ H+ + L-2-Amino-6-oxopimelate + NADPH + Ammonium  (cytosol)
   Genes: g.1274.peg.1713

28. Dihydroneopterin triphosphate pyrophosphatase (DNTPPA), EC 3.6.1.67
   7,8-dihydroneopterin 3-triphosphate(4-) + H2O → Dihydroneopterin monophosphate + H+ + Diphosphate  (cytosol)
   Genes: g.1274.peg.5504

29. 5-Formethyltetrahydrofolate Cyclo-Ligase (FTHFCL), EC 6.3.3.2
   5-formyltetrahydrofolate(2-) + ATP → ADP + 5,10-Methenyltetrahydrofolate + phosphate  (cytosol)
   Genes: g.1274.peg.52

30. GTP 7, 8-8, 9-Dihydrolase (r0120), EC 3.5.4.16
   GTP + H2O → Formamidopyrimidine nucleoside triphosphate  (cytosol)
   Genes: g.1274.peg.5260 or g.1274.peg.2277

31. Formamidopyrimidine Nucleoside Triphosphate 7, 8-8, 9-Dihydrolase (r0775), EC 3.5.4.16
   Formamidopyrimidine nucleoside triphosphate + H2O → 2,5-Diaminopyrimidine nucleoside triphosphate + Formate + H+  (cytosol)
   Genes: g.1274.peg.5260 or g.1274.peg.2277

32. GTP 7, 8-8, 9-Dihydrolase (r0777), EC 3.5.4.16
   2,5-Diaminopyrimidine nucleoside triphosphate → 2,5-Diamino-6-(5-triphosphoryl-3,4-trihydroxy-2-oxopentyl)- amino-4-oxopyrimidine  (cytosol)
   Genes: g.1274.peg.5260 or g.1274.peg.2277

33. 2-Amino-4-Hydroxy-6- (Erythro-1, 2, 3-Trihydroxypropyl) Dihydropteridine Triphosphate 7, 8-8, 9-Dihydrolase (r0708), EC 3.5.4.16
   7,8-dihydroneopterin 3-triphosphate(4-) + H2O → 2,5-Diamino-6-(5-triphosphoryl-3,4-trihydroxy-2-oxopentyl)- amino-4-oxopyrimidine  (cytosol)
   Genes: g.1274.peg.5260 or g.1274.peg.2277

Genes: g.1274.peg.5634, g.1274.peg.5043, g.1274.peg.4669, g.1274.peg.1713, g.1274.peg.277, g.1274.peg.2142, g.1274.peg.2391, g.1274.peg.4054, 398578.3.peg.1247, 398578.3.peg.3013, 398578.3.peg.3099, 398578.3.peg.4953, 398578.3.peg.4754, g.1274.peg.180, 398578.3.peg.1246, g.1274.peg.4807, 398578.3.peg.4906, g.1274.peg.5504, g.1274.peg.4201, g.1274.peg.4088, g.1274.peg.52, g.1274.peg.679, g.1274.peg.5145, g.1274.peg.1598, 398578.3.peg.2182, g.1274.peg.5598, g.1274.peg.1582, g.1274.peg.3825, g.1274.peg.5260, g.1274.peg.2277